One subsystem of 257309.4 (emmamglass/PATHGENN), a genome-scale metabolic model of Corynebacterium diphtheriae NCTC 13129: 3 reactions and 2 genes.
The model file names no subsystems; reactions are grouped by the subsystem or pathway that their identifiers have in BiGG, VMH, KEGG or MetaCyc, so a group may be only a fragment of its pathway.
Gene identifiers with a prefix, such as boz:DBV39_08730, appear to be sequence matches in KEGG and can belong to other species.

1. Acyl-Coa Oxidase, EC 1.3.3.6
   O2 + Myristoyl-CoA -> H2O2 + (2E)-Tetradecenoyl-CoA  (cytosol)
   Genes: boz:DBV39_08730

2. Acyl-Coa Oxidase, EC 1.3.3.6
   Palmitoyl-CoA + O2 -> (2E)-Hexadecenoyl-CoA + H2O2  (cytosol)
   Genes: boz:DBV39_08730

3. Acyl-Coa Oxidase, EC 1.3.3.6
   Hexanoyl-CoA + O2 -> (2E)-Hexenoyl-CoA + H2O2  (cytosol)
   Genes: boz:DBV39_08730 or fnu:FN1424

Genes: boz:DBV39_08730, fnu:FN1424

Subsystem: fatty acid beta-oxidation II (peroxisome)